C5-Branched dibasic acid metabolism in Escherichia coli O111:H- (strain 11128 / EHEC)
Subsystem of Path2Models BMID000000141459, a genome-scale metabolic model of Escherichia coli O111:H- (strain 11128 / EHEC). It holds 5 reactions and 17 genes.
The model assigns no subsystems; reactions are grouped by the KEGG pathway of their KEGG reaction, so a group may be only a fragment of its pathway. Arrows are two-way because the pipeline did not curate directions.

reaction | equation | compartment | EC | gene rule | PMID
R03898 | H2O + citraconate(2-) <-> D-erythro-3-methylmalate(2-) | intracellular | 4.2.1.35 | ECO111_0074 or ECO111_0075 | -
(2R,3S)-3-methylmalate:NAD+ oxidoreductase | NADH(2-) + CO(2) + 2-oxobutanoate <-> D-erythro-3-methylmalate(2-) + NAD(+) | intracellular | 1.1.1.85, 1.1.1.n5 | ECO111_0076 | -
(R)-2-Methylmalate hydro-lyase | H2O + citraconate(2-) <-> D-citramalate(2-) | intracellular | 4.2.1.35 | ECO111_0074 or ECO111_0075 | -
pyruvate:pyruvate acetaldehydetransferase (decarboxylating) | H(+) + 2 pyruvate <-> CO(2) + 2-acetyllactate | intracellular | 2.2.1.6, 4.1.3.18 | ECO111_0080 or ECO111_0081 or ECO111_4494 or ECO111_4495 or ECO111_4594 or ECO111_4595 or MetaCyc_GJCW_81_MONOMER or MetaCyc_GJCW_82_MONOMER or MetaCyc_GJCW_4649_MONOMER or MetaCyc_GJCW_4650_MONOMER or MetaCyc_GJCW_4756_MONOMER or MetaCyc_GJCW_4757_MONOMER | -
Itaconate:CoA ligase (ADP-forming) | CoA + itaconate(2-) + ATP <-> itaconyl-CoA(5-) + ADP + phosphate | intracellular | 6.2.1.5 | ECO111_0744 or ECO111_0745 | -